Amino Sugar and Nucleotide Sugar Metabolism II (SMP0408878)

Organism: Aeromonas jandaei Riv2
Category: Metabolite Pathway / Metabolic
Propagated by homology from SMP0000906

Summary:
The synthesis of amino sugars and nucleotide sugars starts with the phosphorylation of N-Acetylmuramic acid (MurNac) through its transport from the periplasmic space to the cytoplasm. Once in the cytoplasm, MurNac and water undergo a reversible reaction through a N-acetylmuramic acid 6-phosphate etherase, producing a D-lactic acid and N-Acetyl-D-Glucosamine 6-phosphate. This latter compound can also be introduced into the cytoplasm through a phosphorylating PTS permase in the inner membrane that allows for the transport of N-Acetyl-D-glucosamine from the periplasmic space. N-Acetyl-D-Glucosamine 6-phosphate can also be obtained from chitin dependent reactions. Chitin is hydrated through a bifunctional chitinase to produce chitobiose. This in turn gets hydrated by a beta-hexosaminidase to produce N-acetyl-D-glucosamine. The latter undergoes an atp dependent phosphorylation leading to the production of N-Acetyl-D-Glucosamine 6-phosphate. N-Acetyl-D-Glucosamine 6-phosphate is then be deacetylated in order to produce Glucosamine 6-phosphate through a N-acetylglucosamine-6-phosphate deacetylase. This compound can either be isomerized or deaminated into Beta-D-fructofuranose 6-phosphate through a glucosamine-fructose-6-phosphate aminotransferase and a glucosamine-6-phosphate deaminase respectively. Glucosamine 6-phosphate undergoes a reversible reaction to glucosamine 1 phosphate through a phosphoglucosamine mutase. This compound is then acetylated through a bifunctional protein glmU to produce a N-Acetyl glucosamine 1-phosphate. N-Acetyl glucosamine 1-phosphate enters the nucleotide sugar synthesis by reacting with UTP and hydrogen ion through a bifunctional protein glmU releasing pyrophosphate and a Uridine diphosphate-N-acetylglucosamine.This compound can either be isomerized into a UDP-N-acetyl-D-mannosamine or undergo a reaction with phosphoenolpyruvic acid through UDP-N-acetylglucosamine 1-carboxyvinyltransferase releasing a phosphate and a UDP-N-Acetyl-alpha-D-glucosamine-enolpyruvate. UDP-N-acetyl-D-mannosamine undergoes a NAD dependent dehydrogenation through a UDP-N-acetyl-D-mannosamine dehydrogenase, releasing NADH, a hydrogen ion and a UDP-N-Acetyl-alpha-D-mannosaminuronate, This compound is then used in the production of enterobacterial common antigens. UDP-N-Acetyl-alpha-D-glucosamine-enolpyruvate is reduced through a NADPH dependent UDP-N-acetylenolpyruvoylglucosamine reductase, releasing a NADP and a UDP-N-acetyl-alpha-D-muramate. This compound is involved in the D-glutamine and D-glutamate metabolism.